One subsystem of Generated by homology with MetaCyc database (JunGeng/Microbiota-D3), a genome-scale metabolic model of Turicibacter sanguinis: 4 reactions and 3 genes.

1. phosphopantothenoylcysteine synthetase, EC 6.3.2.5
   (R)-4'-phosphopantothenate + CTP + L-cysteine -> CMP + diphosphate + H+ + (R)-4'-phosphopantothenoyl-L-cysteine  (system)
   Genes: WP_055275960.1

2. phosphopantothenoylcysteine decarboxylase;4'-phosphopantothenoylcysteine decarboxylase, EC 4.1.1.36
   H+ + (R)-4'-phosphopantothenoyl-L-cysteine -> CO2 + 4'-phosphopantetheine  (system)
   Genes: WP_055275960.1

3. 4'-phosphopantetheine adenylyltransferase;pantetheine-phosphate adenylyltransferase;4'-phosphopantotheine adenylyltransferase, EC 2.7.7.3
   ATP + 4'-phosphopantetheine + H+ -> 3'-dephospho-CoA + diphosphate  (system)
   Genes: WP_055274935.1

4. dephospho-CoA kinase, EC 2.7.1.24
   ATP + 3'-dephospho-CoA -> ADP + CoA + H+  (system)
   Genes: WP_055276432.1

Subsystem: coenzyme A biosynthesis I (prokaryotic)